De Novo Triacylglycerol Biosynthesis TG(18:2(9Z,12Z)/18:1(11Z)/22:6(4Z,7Z,10Z,13Z,16Z,19Z)) (SMP0024235, PW025110)

Organism: Homo sapiens
Category: Metabolite Pathway / Metabolic

Reactions and transport:
1. NADH + Dihydroxyacetone phosphate + Hydrogen Ion => NAD + Glycerol 3-phosphate; catalysed by Glycerol-3-phosphate dehydrogenase [NAD(+)], cytoplasmic (GPD1)
2. Linoleoyl-CoA + Glycerol 3-phosphate => Coenzyme A + LPA(18:2(9Z,12Z)/0:0); catalysed by Glycerol-3-phosphate acyltransferase 1, mitochondrial (GPAM)
3. LPA(18:2(9Z,12Z)/0:0) + cis-Vaccenoyl-CoA => Coenzyme A + PA(18:2(9Z,12Z)/18:1(11Z)); catalysed by 1-acyl-sn-glycerol-3-phosphate acyltransferase alpha (AGPAT1)
4. Water + PA(18:2(9Z,12Z)/18:1(11Z)) => DG(18:2(9Z,12Z)/18:1(11Z)/0:0) + Phosphate; catalysed by Phosphatidate phosphatase LPIN1 (LPIN1)
5. Docosahexaenoyl-CoA + DG(18:2(9Z,12Z)/18:1(11Z)/0:0) => Coenzyme A + TG(18:2(9Z,12Z)/18:1(11Z)/22:6(4Z,7Z,10Z,13Z,16Z,19Z)); catalysed by Diacylglycerol O-acyltransferase 1 (DGAT1)

Linked pathways:
Glycolysis via Dihydroxyacetone phosphate

Proteins:
Glycerol-3-phosphate acyltransferase 1, mitochondrial (GPAM, Q9HCL2); Glycerol-3-phosphate dehydrogenase [NAD(+)], cytoplasmic (GPD1, P21695); 1-acyl-sn-glycerol-3-phosphate acyltransferase alpha (AGPAT1, Q99943); Diacylglycerol O-acyltransferase 1 (DGAT1, O75907); Phosphatidate phosphatase LPIN1 (LPIN1, Q14693)

Metabolites:
Coenzyme A; DG(18:2(9Z,12Z)/18:1(11Z)/0:0); Dihydroxyacetone phosphate; Docosahexaenoyl-CoA; Glycerol 3-phosphate; Hydrogen Ion; LPA(18:2(9Z,12Z)/0:0); Linoleoyl-CoA; NAD; NADH; PA(18:2(9Z,12Z)/18:1(11Z)); Phosphate; TG(18:2(9Z,12Z)/18:1(11Z)/22:6(4Z,7Z,10Z,13Z,16Z,19Z)); Water; cis-Vaccenoyl-CoA

Description:
A triglyceride (TG, triacylglycerol, TAG, or triacylglyceride) is an ester derived from glycerol and three fatty acids. Triglycerides are the main constituents of body fat in humans and other animals, as well as vegetable fat. They are also present in the blood to enable the bidirectional transference of adipose fat and blood glucose from the liver, and are a major component of human skin oils. (Wikipedia) De novo biosynthesis of triglycerides is also known as the phosphatidic acid pathway, and it is mainly associated with the liver and adipose tissue. All membrane-localized enzymes are coloured dark green in the image. First, dihydroxyacetone phosphate (or glycerone phosphate) from glycolysis is used by the cytosolic enzyme glycerol-3-phosphate dehydrogenase [NAD(+)] to synthesize sn-glycerol 3-phosphate. Second, the mitochondrial outer membrane enzyme glycerol-3-phosphate acyltransferase esterifies an acyl-group to the sn-1 position of sn-glycerol 3-phosphate to form 1-acyl-sn-glycerol 3-phosphate (lysophosphatidic acid or LPA). The next three steps are localized to the endoplasmic reticulum membrane. The enzyme 1-acyl-sn-glycerol-3-phosphate acyltransferase converts LPA into phosphatidic acid (1,2-diacyl-sn-glycerol 3-phosphate) by esterifying an acyl-group to the sn-2 position of the glycerol backbone. Next, magnesium-dependent phosphatidate phosphatase catalyzes the conversion of phosphatidic acid into diacylglycerol. Last, the enzyme diacylglycerol O-acyltransferase synthesizes triacylglycerol from diacylglycerol and a fatty acyl-CoA.

References:
PMID 18238778, PMID 21873652, PMID 16214399, PMID 8944226, PMID 24549054, PMID 7772607, PMID 14702039, PMID 17974005